One subsystem of KBase model GCF_000010165.1, a genome-scale metabolic model of Brevibacillus brevis NBRC 100599: 27 reactions and 33 genes.
The model file names no subsystems; reactions are grouped by the subsystem or pathway that their identifiers have in BiGG, VMH, KEGG or MetaCyc, so a group may be only a fragment of its pathway.

1. acetyl-CoA:L-serine O-acetyltransferase, EC 2.3.1.30
   Acetyl-CoA + L-Serine => CoA + O-Acetyl-L-serine  (cytosol)
   Genes: BBR47_RS01225

2. O3-acetyl-L-serine:hydrogen-sulfide 2-amino-2-carboxyethyltransferase, EC 2.5.1.47, 2.5.1.65
   H2S + O-Acetyl-L-serine => Acetate + L-Cysteine  (cytosol)
   Genes: BBR47_RS16090 and BBR47_RS01065 and BBR47_RS08930 and BBR47_RS25960

3. O-Acetyl-L-homoserine succinate-lyase (adding cysteine), EC 2.5.1.48
   L-Cysteine + O-Acetyl-L-homoserine <=> Acetate + H+ + Cystathionine  (cytosol)
   Genes: BBR47_RS15285 and BBR47_RS19415

4. L-Cysteine hydrogen-sulfide-lyase (deaminating; pyruvate-forming), EC 4.1.99.1, 4.4.1.1, 4.4.1.28
   H2O + L-Cysteine => NH3 + Pyruvate + H+ + H2S  (cytosol)
   Genes: BBR47_RS23920 or (BBR47_RS11540 and BBR47_RS19410)

5. O4-succinyl-L-homoserine:hydrogen sulfide S-(3-amino-3-carboxypropyl)transferase, EC 2.5.1.-, 2.5.1.48
   H2S + O-Succinyl-L-homoserine => Succinate + Homocysteine  (cytosol)
   Genes: BBR47_RS02525 and BBR47_RS27710 and BBR47_RS16490

6. S-Adenosyl-L-methionine:L-homocysteine S-methyltransferase, EC 2.1.1.10
   S-Adenosyl-L-methionine + Homocysteine => S-Adenosyl-homocysteine + L-Methionine + H+  (cytosol)
   Genes: BBR47_RS15305

7. S-Adenosyl-L-homocysteine homocysteinylribohydrolase, EC 3.2.2.9
   H2O + S-Adenosyl-homocysteine <=> Adenine + S-Ribosylhomocysteine  (cytosol)
   Genes: BBR47_RS07115 and BBR47_RS20900

8. Methylthioadenosine methylthioribohydrolase, EC 3.2.2.16, 3.2.2.9
   H2O + 5-Methylthioadenosine <=> Adenine + 5-Methylthio-D-ribose  (cytosol)
   Genes: BBR47_RS07115 and BBR47_RS20900

9. ATP:S5-methyl-5-thio-D-ribose 1-phosphotransferase, EC 2.7.1.100
   ATP + 5-Methylthio-D-ribose <=> ADP + H+ + methylthioribose-1-phosphate  (cytosol)
   Genes: BBR47_RS24435

10. 5-Methylthio-5-deoxy-D-ribose-1-phosphate ketol-isomerase, EC 5.3.1.23
   methylthioribose-1-phosphate <=> methylthioribulose-1-phosphate  (cytosol)
   Genes: BBR47_RS24430

11. S-Methyl-5-thio-D-ribulose-1-phosphate hydro-lyase, EC 4.2.1.109
   methylthioribulose-1-phosphate => H2O + 2,3-diketo5-methylthio-1-phosphopentane  (cytosol)
   Genes: BBR47_RS24460

12. 2,3-diketo-5-methylthiopentyl-1-phosphate keto---enol-isomerase, EC 3.1.3.77, 5.3.2.5
   2,3-diketo5-methylthio-1-phosphopentane <=> 2-Hydroxy-3-keto-5-methylthiopentenyl-1-phosphate  (cytosol)
   Genes: BBR47_RS24450

13. 2-hydroxy-5-(methylthio)-3-oxopent-1-enyl phosphate phosphohydrolase, EC 3.1.3.77, 3.1.3.87
   H2O + 2-Hydroxy-3-keto-5-methylthiopentenyl-1-phosphate => Phosphate + 1,2-dihydroxy-3-keto-5-methylthiopentene  (cytosol)
   Genes: BBR47_RS24455

14. 1,2-dihydroxy-5-(methylthio)pent-1-en-3-one:oxygen oxidoreductase (formate-forming), EC 1.13.11.54
   O2 + 1,2-dihydroxy-3-keto-5-methylthiopentene => Formate + 2 H+ + 4-methylthio 2-oxobutyrate  (cytosol)
   Genes: BBR47_RS24465

15. 2-keto-4-methylthiobutyrate transamination, EC 2.6.1.5, 2.6.1.57
   L-Glutamate + 4-methylthio 2-oxobutyrate <=> 2-Oxoglutarate + L-Methionine  (cytosol)
   Genes: BBR47_RS21010

16. 5-Methyltetrahydropteroyltri-L-glutamate:L-homocysteine S-methyltransferase, EC 2.1.1.14
   Homocysteine + 5-Methyltetrahydropteroyltri-L-glutamate <=> L-Methionine + Tetrahydropteroyltri-L-glutamate  (cytosol)
   Genes: BBR47_RS15820

17. ATP:L-methionine S-adenosyltransferase, EC 2.5.1.6
   H2O + ATP + L-Methionine => Phosphate + PPi + S-Adenosyl-L-methionine + H+  (cytosol)
   Genes: BBR47_RS27045

18. S-adenosyl-L-methionine carboxy-lyase [(5-deoxy-5-adenosyl)(3-aminopropyl)methylsulfonium-forming], EC 4.1.1.50
   S-Adenosyl-L-methionine + H+ => CO2 + S-Adenosylmethioninamine  (cytosol)
   Genes: BBR47_RS04395 or BBR47_RS19460

19. S-Adenosylmethioninamine:putrescine 3-aminopropyltransferase, EC 2.5.1.16
   Putrescine + S-Adenosylmethioninamine => H+ + 5-Methylthioadenosine + Spermidine  (cytosol)
   Genes: BBR47_RS27545

20. L-methionine:oxidized-thioredoxin S-oxidoreductase, EC 1.8.4.13, 1.8.4.14
   H2O + L-Methionine + trdox <=> L-Methionine S-oxide + trdrd  (cytosol)
   Genes: BBR47_RS13630

21. O-acetyl-L-homoserine acetate-lyase (L-homocysteine forming)
   H2S2O3 + O-Acetyl-L-homoserine + trdrd => Acetate + H+ + Sulfite + Homocysteine + trdox  (cytosol)
   Genes: BBR47_RS02525 and BBR47_RS27710 and BBR47_RS16490

22. 5-Methyltetrahydrofolate:L-homocysteine S-methyltransferase, EC 2.1.1.13
   Homocysteine + 5-Methyltetrahydrofolate <=> L-Methionine + Tetrahydrofolate  (cytosol)
   Genes: BBR47_RS11325

23. S-Adenosyl-L-homocysteine hydrolase, EC 3.3.1.1
   H2O + S-Adenosyl-homocysteine <=> Homocysteine + Adenosine  (cytosol)
   Genes: BBR47_RS19265

24. O-acetyl-L-homoserine:hydrogen sulfide S-(3-amino-3-carboxypropyl)transferase, EC 2.5.1.49, 4.2.99.10
   H2S + O-Acetyl-L-homoserine => Acetate + Homocysteine  (cytosol)
   Genes: BBR47_RS02525 and BBR47_RS27710 and BBR47_RS16490

25. Acetyl-CoA:L-homoserine O-acetyltransferase, EC 2.3.1.31
   Acetyl-CoA + L-Homoserine => CoA + O-Acetyl-L-homoserine  (cytosol)
   Genes: BBR47_RS01875

26. Succinyl-CoA:L-homoserine O-succinyltransferase, EC 2.3.1.46
   Succinyl-CoA + L-Homoserine => CoA + O-Succinyl-L-homoserine  (cytosol)
   Genes: BBR47_RS04615

27. O-Succinyl-L-homoserine succinate-lyase (deaminating; 2-oxobutanoate-forming), EC 2.5.1.48, 4.3.1.-
   H2O + O-Succinyl-L-homoserine => NH3 + Succinate + H+ + 2-Oxobutyrate  (cytosol)
   Genes: BBR47_RS15285 and BBR47_RS19415

Subsystem: Cysteine and methionine metabolism